Pathway: Pentose phosphate pathway - Formosa sp. Hel3_A1_48
KEGG pathway foh00030
Organism: Formosa sp. Hel3_A1_48 (Prokaryotes > Bacteria > Bacteroidota > Formosa)
Derived from the reference map by orthology, which does not show that the pathway is active here.
Class: Metabolism > Carbohydrate metabolism

Pentose phosphate pathway, non-oxidative phase, fructose-6P => ribose-5P (module M00007, complete in this genome):
Step 1: D-Fructose 6-phosphate + D-Glyceraldehyde 3-phosphate <=> D-Erythrose 4-phosphate + D-Xylulose 5-phosphate (R01067, EC 2.2.1.1). Catalysed by transketolase: FORMA_05900, FORMA_05910.
Step 2: D-Erythrose 4-phosphate + D-Fructose 6-phosphate <=> Sedoheptulose 7-phosphate + D-Glyceraldehyde 3-phosphate. Sedoheptulose 7-phosphate + D-Glyceraldehyde 3-phosphate <=> D-Erythrose 4-phosphate + D-Fructose 6-phosphate (R08575, EC 2.2.1.2). Catalysed by transaldolase: FORMA_18740.
Step 3: Sedoheptulose 7-phosphate + D-Glyceraldehyde 3-phosphate <=> D-Ribose 5-phosphate + D-Xylulose 5-phosphate (R01641, EC 2.2.1.1). Catalysed by transketolase: FORMA_05900, FORMA_05910.
Step 4: D-Xylulose 5-phosphate <=> D-Ribulose 5-phosphate. D-Ribulose 5-phosphate <=> D-Xylulose 5-phosphate (R01529, EC 5.1.3.1). Catalysed by ribulose-phosphate 3-epimerase: FORMA_07100.
Step 5: D-Ribulose 5-phosphate <=> D-Ribose 5-phosphate. D-Ribose 5-phosphate <=> D-Ribulose 5-phosphate (R01056, EC 5.3.1.6). Catalysed by ribose 5-phosphate isomerase B: FORMA_11870.

Pentose phosphate pathway (Pentose phosphate cycle) (module M00004, partly present):
Step 1: beta-D-Glucose 6-phosphate => D-Glucono-1,5-lactone 6-phosphate. Reaction R02736 or R10907. No gene is listed for this step.
Step 2: D-Glucono-1,5-lactone 6-phosphate => 6-Phospho-D-gluconate. Reaction R02035. No gene is listed for this step.
Step 3: 6-Phospho-D-gluconate => D-Ribulose 5-phosphate. Reaction R01528 or R10221. No gene is listed for this step.
Step 4: D-Ribulose 5-phosphate <=> D-Xylulose 5-phosphate. Reaction R01529 (FORMA_07100), as in step 4 of module M00007.
Step 5: From the product of step 3: D-Ribulose 5-phosphate <=> D-Ribose 5-phosphate. Reaction R01056 (FORMA_11870), as in step 5 of module M00007.
Step 6: D-Ribose 5-phosphate + D-Xylulose 5-phosphate <=> Sedoheptulose 7-phosphate + D-Glyceraldehyde 3-phosphate. Reaction R01641 (FORMA_05900, FORMA_05910), as in step 3 of module M00007.
Step 7: Sedoheptulose 7-phosphate + D-Glyceraldehyde 3-phosphate <=> D-Erythrose 4-phosphate + D-Fructose 6-phosphate. Reaction R08575 (FORMA_18740), as in step 2 of module M00007.
Step 8: D-Erythrose 4-phosphate + D-Xylulose 5-phosphate <=> D-Fructose 6-phosphate + D-Glyceraldehyde 3-phosphate. Reaction R01067 (FORMA_05900, FORMA_05910), as in step 1 of module M00007.
Step 9: D-Fructose 6-phosphate <=> alpha-D-Glucose 6-phosphate. alpha-D-Glucose 6-phosphate <=> D-Fructose 6-phosphate (R13199, EC 5.3.1.9). Catalysed by glucose-6-phosphate isomerase: FORMA_14140.
Step 10: alpha-D-Glucose 6-phosphate <=> beta-D-Glucose 6-phosphate (R02739, EC 5.3.1.9). Catalysed by glucose-6-phosphate isomerase: FORMA_14140.

Formaldehyde assimilation, ribulose monophosphate pathway (module M00345, partly present):
Step 1: D-Ribulose 5-phosphate + Formaldehyde <=> D-arabino-Hex-3-ulose 6-phosphate. Reaction R05338. No gene is listed for this step.
Step 2: D-arabino-Hex-3-ulose 6-phosphate <=> D-Fructose 6-phosphate. Reaction R05339. No gene is listed for this step.
Step 3: D-Fructose 6-phosphate => D-Fructose 1,6-bisphosphate. ATP + D-Fructose 6-phosphate <=> ADP + D-Fructose 1,6-bisphosphate (R00756, EC 2.7.1.11). Catalysed by 6-phosphofructokinase 1: FORMA_16230.
Step 4: D-Fructose 1,6-bisphosphate <=> D-Glyceraldehyde 3-phosphate. D-Fructose 1,6-bisphosphate <=> Glycerone phosphate + D-Glyceraldehyde 3-phosphate (R01068, EC 4.1.2.13). Catalysed by fructose-bisphosphate aldolase, class II: FORMA_07040.

Further reactions:
* 2-Dehydro-3-deoxy-6-phospho-D-gluconate <=> D-Glyceraldehyde 3-phosphate + Pyruvate (R05605, EC 4.1.2.14). Catalysed by 2-dehydro-3-deoxyphosphogluconate aldolase / (4S)-4-hydroxy-2-oxoglutarate aldolase: FORMA_02400.
* D-Ribose 5-phosphate <=> 5-Phospho-alpha-D-ribose 1-diphosphate. ATP + D-Ribose 5-phosphate <=> AMP + 5-Phospho-alpha-D-ribose 1-diphosphate (R01049, EC 2.7.6.1). Catalysed by ribose-phosphate pyrophosphokinase: FORMA_08390.
* D-Glyceraldehyde 3-phosphate => 3-Phospho-D-glycerate. D-Glyceraldehyde 3-phosphate + NADP+ + H2O <=> 3-Phospho-D-glycerate + NADPH + H+ (R01058, EC 1.2.1.9). Catalysed by glyceraldehyde-3-phosphate dehydrogenase (NADP+): FORMA_00430.
* D-Fructose 1,6-bisphosphate => D-Fructose 6-phosphate. D-Fructose 1,6-bisphosphate + H2O <=> D-Fructose 6-phosphate + Orthophosphate (R00762, EC 3.1.3.11). Catalysed by fructose-1,6-bisphosphatase I: FORMA_08260.
* alpha-D-Glucose 6-phosphate <=> beta-D-Fructose 6-phosphate (R02740, EC 5.3.1.9). Catalysed by glucose-6-phosphate isomerase: FORMA_14140.
* alpha-D-Ribose 1-phosphate <=> D-Ribose 5-phosphate (R01057, EC 5.4.2.2). Catalysed by phosphoglucomutase: FORMA_17070.

Modules complete in this genome:
* PRPP biosynthesis, ribose-5P => PRPP (M00005)
* Pentose phosphate pathway, non-oxidative phase, fructose-6P => ribose-5P (M00007)
